L-phenylalanine biosynthesis II in an organism or community that the file does not name
Subsystem of TRUNC_100 (petemeng/metagenomics-best-practices), a genome-scale metabolic model of an organism or community that the file does not name. It holds 5 reactions and 4 genes.

- H+ + Pretyrosine => CO2 + H2O + L-Phenylalanine in the cytosol. L-arogenate hydro-lyase (decarboxylating; L-phenylalanine-forming) (EC 4.2.1.51), encoded by TRUNC_100__k141_55353_5.
- Chorismate => Prephenate in the cytosol. Chorismate pyruvatemutase (EC 5.4.99.5), encoded by TRUNC_100__k141_55353_5.
- H+ + Prephenate => CO2 + H2O + Phenylpyruvate in the cytosol. prephenate hydro-lyase (decarboxylating; phenylpyruvate-forming) (EC 4.2.1.51), encoded by TRUNC_100__k141_55353_5.
- Oxaloacetate + Pretyrosine <=> L-Aspartate + Prephenate in the cytosol. L-arogenate:2-oxoglutarate aminotransferase (EC 2.6.1.1, 2.6.1.57, 2.6.1.27), encoded by TRUNC_100__k141_29874_33 or TRUNC_100__k141_49171_5 or TRUNC_100__k141_55353_4.
- 2-Oxoglutarate + Pretyrosine <=> L-Glutamate + Prephenate in the cytosol. L-arogenate:2-oxoglutarate aminotransferase (EC 2.6.1.79), encoded by TRUNC_100__k141_49171_5.